One subsystem of KBase model GCF_000092125.1, a genome-scale metabolic model of Allomeiothermus silvanus DSM 9946: 7 reactions and 9 genes.
The model file names no subsystems; reactions are grouped by the subsystem or pathway that their identifiers have in BiGG, VMH, KEGG or MetaCyc, so a group may be only a fragment of its pathway.

- Phosphate + Oxaloacetate + H+ <=> H2O + CO2 + Phosphoenolpyruvate in the cytosol. phosphate:oxaloacetate carboxy-lyase (adding phosphate;phosphoenolpyruvate-forming) (EC 4.1.1.31), encoded by MESIL_RS08325.
- H2O + NAD + L-Lactaldehyde <=> NADH + 2 H+ + L-Lactate in the cytosol. (S)-lactaldehyde:NAD+ oxidoreductase (EC 1.2.1.-, 1.2.1.21, 1.2.1.22), encoded by MESIL_RS10460 or (MESIL_RS14730 and MESIL_RS14365).
- H2O + Acetylphosphate => Phosphate + Acetate + H+ in the cytosol. Acetyl phosphate phosphohydrolase (EC 3.6.1.7), encoded by MESIL_RS11355.
- H2O + (R)-S-Lactoylglutathione => GSH + H+ + D-Lactate in the cytosol. (R)-S-Lactoylglutathione hydrolase (EC 3.1.2.6), encoded by MESIL_RS15960.
- H2O + Acetyl-CoA + Glyoxalate => CoA + H+ + L-Malate in the cytosol. acetyl-CoA:glyoxylate C-acetyltransferase (thioester-hydrolysing, carboxymethyl-forming) (EC 2.3.3.9, 4.1.3.2), encoded by MESIL_RS07220.
- NAD + L-Malate => NADH + CO2 + Pyruvate in the cytosol. (S)-malate:NAD+ oxidoreductase (decarboxylating) (EC 1.1.1.38, 1.1.1.39), encoded by MESIL_RS10455.
- H2O + ATP + Pyruvate => Phosphate + AMP + Phosphoenolpyruvate + 3 H+ in the cytosol. ATP:pyruvate,water phosphotransferase (EC 2.7.9.2), encoded by MESIL_RS05050.

Genes: MESIL_RS05050, MESIL_RS08325, MESIL_RS10460, MESIL_RS14730, MESIL_RS14365, MESIL_RS10455, MESIL_RS11355, MESIL_RS15960, MESIL_RS07220

Subsystem: Pyruvate metabolism